Pathway: Metabolic pathways - Variovorax sp. PAMC26660 (part 3 of 7)
KEGG pathway vaz01100
Organism: Variovorax sp. PAMC26660 (Prokaryotes > Bacteria > Betaproteobacteria > Variovorax)
Derived from the reference map by orthology, which does not show that the pathway is active here.
Only part of this genome's gene assignments is listed here.

## Biotin biosynthesis, pimeloyl-ACP/CoA => biotin (module M00123, complete in this genome)
Step 1: Pimeloyl-[acyl-carrier protein] <=> 8-Amino-7-oxononanoate. Pimeloyl-[acyl-carrier protein] + L-Alanine <=> 8-Amino-7-oxononanoate + Acyl-carrier protein + CO2 (R10124, EC 2.3.1.47). Catalysed by 8-amino-7-oxononanoate synthase: bioF (H7F35_31000).
Step 2: New starting compound: Pimeloyl-CoA <=> 8-Amino-7-oxononanoate. Pimeloyl-CoA + L-Alanine <=> 8-Amino-7-oxononanoate + CoA + CO2 (R03210, EC 2.3.1.47). Catalysed by 8-amino-7-oxononanoate synthase: bioF.
Step 3: 8-Amino-7-oxononanoate <=> 7,8-Diaminononanoate. Reaction R03231.
Step 4: 7,8-Diaminononanoate <=> Dethiobiotin. ATP + 7,8-Diaminononanoate + CO2 <=> ADP + Orthophosphate + Dethiobiotin (R03182, EC 6.3.3.3). Catalysed by dethiobiotin synthetase: bioD (H7F35_30995).
Step 5: Dethiobiotin <=> Biotin. Dethiobiotin + Sulfur donor + 2 S-Adenosyl-L-methionine + 2 e- + 2 H+ <=> Biotin + 2 L-Methionine + 2 5'-Deoxyadenosine (R01078, EC 2.8.1.6). Catalysed by biotin synthase: bioB (H7F35_26515).

## Glycine cleavage system (module M00621, complete in this genome)
Step 1: Glycine + Lipoylprotein <=> [Protein]-S8-aminomethyldihydrolipoyllysine + CO2 (R03425, EC 1.4.4.2). Catalysed by glycine cleavage system P protein (glycine dehydrogenase): gcvP (H7F35_24655).
Step 2: [Protein]-S8-aminomethyldihydrolipoyllysine + Tetrahydrofolate <=> Dihydrolipoylprotein + 5,10-Methylenetetrahydrofolate + Ammonia (R04125, EC 2.1.2.10). Catalysed by glycine cleavage system T protein (aminomethyltransferase): gcvT (H7F35_24665).
Step 3: Dihydrolipoylprotein <=> Lipoylprotein. Dihydrolipoylprotein + NAD+ <=> Lipoylprotein + NADH + H+ (R03815, EC 1.8.1.4). Catalysed by dihydrolipoyl dehydrogenase: lpdA.
Step 4: From the substrate of step 2: Glycine + Tetrahydrofolate <=> Ammonia + 5,10-Methylenetetrahydrofolate. Glycine + Tetrahydrofolate + NAD+ <=> 5,10-Methylenetetrahydrofolate + Ammonia + CO2 + NADH + H+ (R01221, EC 1.4.1.27). Catalysed by glycine cleavage system P protein (glycine dehydrogenase): gcvP; dihydrolipoyl dehydrogenase: lpdA; glycine cleavage system T protein (aminomethyltransferase): gcvT; glycine cleavage system H protein: gcvH (H7F35_24660).

## Leucine biosynthesis, 2-oxoisovalerate => 2-oxoisocaproate (module M00432, complete in this genome)
Step 1: 3-Methyl-2-oxobutanoic acid + Acetyl-CoA <=> alpha-Isopropylmalate. alpha-Isopropylmalate + CoA <=> Acetyl-CoA + 3-Methyl-2-oxobutanoic acid + H2O (R01213, EC 2.3.3.13). Catalysed by 2-isopropylmalate synthase: leuA (H7F35_27685), H7F35_27690.
Step 2: alpha-Isopropylmalate => (2R,3S)-3-Isopropylmalate. alpha-Isopropylmalate <=> 2-Isopropylmaleate + H2O (R03968, EC 4.2.1.33). Catalysed by 3-isopropylmalate/(R)-2-methylmalate dehydratase large subunit: leuC (H7F35_17745), leuC (H7F35_20140); 3-isopropylmalate/(R)-2-methylmalate dehydratase small subunit: leuD (H7F35_17740), leuD (H7F35_20135). Then: (2R,3S)-3-Isopropylmalate <=> 2-Isopropylmaleate + H2O (R04001, EC 4.2.1.33). Catalysed by 3-isopropylmalate/(R)-2-methylmalate dehydratase large subunit: leuC; 3-isopropylmalate/(R)-2-methylmalate dehydratase small subunit: leuD.
Step 3: (2R,3S)-3-Isopropylmalate <=> 4-Methyl-2-oxopentanoate. (2R,3S)-3-Isopropylmalate + NAD+ <=> (2S)-2-Isopropyl-3-oxosuccinate + NADH + H+ (R04426, EC 1.1.1.85). Catalysed by 3-isopropylmalate dehydrogenase: leuB (H7F35_20130). Then: 4-Methyl-2-oxopentanoate + CO2 <=> (2S)-2-Isopropyl-3-oxosuccinate (R01652). Non-enzymatic.

## dTDP-L-Rha biosynthesis, Glc-1P => dTDP-L-Rha (module M00793, complete in this genome)
Step 1: D-Glucose 1-phosphate <=> dTDP-glucose. dTTP + D-Glucose 1-phosphate <=> Diphosphate + dTDP-glucose (R02328, EC 2.7.7.24). Catalysed by glucose-1-phosphate thymidylyltransferase: rfbA (H7F35_15840).
Step 2: dTDP-glucose <=> dTDP-4-oxo-6-deoxy-D-glucose. dTDP-glucose <=> dTDP-4-oxo-6-deoxy-D-glucose + H2O (R06513, EC 4.2.1.46). Catalysed by dTDP-glucose 4,6-dehydratase: rfbB (H7F35_15830).
Step 3: dTDP-4-oxo-6-deoxy-D-glucose <=> dTDP-4-dehydro-beta-L-rhamnose (R06514, EC 5.1.3.13). Catalysed by dTDP-4-dehydrorhamnose 3,5-epimerase: rfbC (H7F35_15845).
Step 4: dTDP-4-dehydro-beta-L-rhamnose <=> dTDP-L-rhamnose. dTDP-L-rhamnose + NADP+ <=> dTDP-4-dehydro-beta-L-rhamnose + NADPH + H+ (R02777, EC 1.1.1.133). Catalysed by dTDP-4-dehydrorhamnose reductase: rfbD (H7F35_15835).

## Glycogen biosynthesis, glucose-1P => glycogen/starch (module M00854, complete in this genome)
Step 1: D-Glucose 1-phosphate <=> UDP-glucose. UTP + D-Glucose 1-phosphate <=> Diphosphate + UDP-glucose (R00289, EC 2.7.7.9). Catalysed by UTP--glucose-1-phosphate uridylyltransferase: galU (H7F35_19245).
Step 2: UDP-glucose <=> Amylose. Reaction R00292.
Step 3: From the substrate of step 1: D-Glucose 1-phosphate <=> ADP-glucose. ATP + D-Glucose 1-phosphate <=> Diphosphate + ADP-glucose (R00948, EC 2.7.7.27). Catalysed by glucose-1-phosphate adenylyltransferase: glgC (H7F35_14665).
Step 4: ADP-glucose <=> Amylose. ADP-glucose + Amylose <=> ADP + Amylose (R02421, EC 2.4.1.21). Catalysed by starch synthase: glgA (H7F35_14660).
Step 5: Amylose <=> Starch (R02110, EC 2.4.1.18). Catalysed by 1,4-alpha-glucan branching enzyme: glgB (H7F35_14675).

## Lipoic acid biosynthesis, plants and bacteria, octanoyl-ACP => dihydrolipoyl-E2/H (module M00881, complete in this genome)
Step 1: Octanoyl-[acp] <=> [Lipoyl-carrier protein E2]-N6-octanoyl-L-lysine. Octanoyl-[acp] + Lipoyl-carrier protein E2 <=> [Lipoyl-carrier protein E2]-N6-octanoyl-L-lysine + Acyl-carrier protein (R12427, EC 2.3.1.181). Catalysed by lipoyl(octanoyl) transferase: lipB (H7F35_09060).
Step 2: [Lipoyl-carrier protein E2]-N6-octanoyl-L-lysine <=> Enzyme N6-(dihydrolipoyl)lysine. [Lipoyl-carrier protein E2]-N6-octanoyl-L-lysine + [Fe-S] cluster scaffold protein carrying a [4Fe-4S]2+ cluster + 2 S-Adenosyl-L-methionine + 2 Reduced [2Fe-2S] ferredoxin + 8 H+ <=> Enzyme N6-(dihydrolipoyl)lysine + [Fe-S] cluster scaffold protein + 2 Hydrogen sulfide + 4 Fe2+ + 2 L-Methionine + 2 5'-Deoxyadenosine + 2 Oxidized [2Fe-2S] ferredoxin (R12423, EC 2.8.1.8). Catalysed by lipoyl synthase: lipA (H7F35_09065).
Step 3: From the substrate of step 1: Octanoyl-[acp] <=> [Glycine cleavage system H]-N6-octanoyl-L-lysine. Octanoyl-[acp] + Glycine cleavage system H <=> [Glycine cleavage system H]-N6-octanoyl-L-lysine + Acyl-carrier protein (R12428, EC 2.3.1.181). Catalysed by lipoyl(octanoyl) transferase: lipB.
Step 4: [Glycine cleavage system H]-N6-octanoyl-L-lysine <=> Dihydrolipoylprotein. [Glycine cleavage system H]-N6-octanoyl-L-lysine + [Fe-S] cluster scaffold protein carrying a [4Fe-4S]2+ cluster + 2 S-Adenosyl-L-methionine + 2 Reduced [2Fe-2S] ferredoxin + 8 H+ <=> Dihydrolipoylprotein + [Fe-S] cluster scaffold protein + 2 Hydrogen sulfide + 4 Fe2+ + 2 L-Methionine + 2 5'-Deoxyadenosine + 2 Oxidized [2Fe-2S] ferredoxin (R12424, EC 2.8.1.8). Catalysed by lipoyl synthase: lipA.

## Pyrimidine deoxyribonucleotide biosynthesis, UDP => dTTP (module M00938, complete in this genome)
Step 1: UDP <=> dUDP. Reaction R02018.
Step 2: dUDP <=> dUTP. ATP + dUDP <=> ADP + dUTP (R02331, EC 2.7.4.6). Catalysed by nucleoside-diphosphate kinase: ndk.
Step 3: dUTP <=> dUMP. dUTP + H2O <=> dUMP + Diphosphate (R02100, EC 3.6.1.23). Catalysed by dUTP diphosphatase: dut (H7F35_23805).
Step 4: dUMP <=> dTMP. dUMP + 5,10-Methylenetetrahydrofolate <=> Dihydrofolate + dTMP (R02101, EC 2.1.1.45). Catalysed by thymidylate synthase: H7F35_22240.
Step 5: dTMP <=> dTDP. Reaction R02094.
Step 6: dTDP <=> dTTP. ATP + dTDP <=> ADP + dTTP (R02093, EC 2.7.4.6). Catalysed by nucleoside-diphosphate kinase: ndk.

## Serine biosynthesis, glycerate-3P => serine (module M00020, complete in this genome)
Step 1: 3-Phospho-D-glycerate <=> 3-Phosphonooxypyruvate. 3-Phospho-D-glycerate + NAD+ <=> 3-Phosphonooxypyruvate + NADH + H+ (R01513, EC 1.1.1.95). Catalysed by D-3-phosphoglycerate dehydrogenase / 2-oxoglutarate reductase: serA (H7F35_04940), H7F35_08115, H7F35_29850, H7F35_32410.
Step 2: 3-Phosphonooxypyruvate <=> O-Phospho-L-serine. O-Phospho-L-serine + 2-Oxoglutarate <=> 3-Phosphonooxypyruvate + L-Glutamate (R04173, EC 2.6.1.52). Catalysed by phosphoserine aminotransferase: serC (H7F35_21285).
Step 3: O-Phospho-L-serine <=> L-Serine. O-Phospho-L-serine + H2O <=> L-Serine + Orthophosphate (R00582, EC 3.1.3.3). Catalysed by phosphoserine phosphatase: serB (H7F35_10375), serB (H7F35_32810).

## Phenylalanine biosynthesis, chorismate => phenylpyruvate => phenylalanine (module M00024, complete in this genome)
Step 1: Chorismate <=> Prephenate (R01715, EC 5.4.99.5). Catalysed by chorismate mutase / prephenate dehydratase: pheA (H7F35_21280).
Step 2: Prephenate <=> Phenylpyruvate. Prephenate <=> Phenylpyruvate + H2O + CO2 (R01373, EC 4.2.1.51, 4.2.1.91). Catalysed by cyclohexadienyl dehydratase: H7F35_08390; chorismate mutase / prephenate dehydratase: pheA.
Step 3: Phenylpyruvate <=> L-Phenylalanine. L-Phenylalanine + 2-Oxoglutarate <=> Phenylpyruvate + L-Glutamate (R00694, EC 2.6.1.1, 2.6.1.57, 2.6.1.9). Catalysed by aspartate aminotransferase: H7F35_13720, H7F35_14270, H7F35_22435, H7F35_28605; histidinol-phosphate aminotransferase: H7F35_12985, H7F35_14850, H7F35_18395, H7F35_20500, H7F35_32930; aromatic-amino-acid transaminase: H7F35_26550.

## Proline biosynthesis, glutamate => proline (module M00015, complete in this genome)
Step 1: L-Glutamate <=> L-Glutamyl 5-phosphate. ATP + L-Glutamate <=> ADP + L-Glutamyl 5-phosphate (R00239, EC 2.7.2.11). Catalysed by glutamate 5-kinase: H7F35_05055.
Step 2: L-Glutamyl 5-phosphate <=> L-Glutamate 5-semialdehyde. L-Glutamate 5-semialdehyde + Orthophosphate + NADP+ <=> L-Glutamyl 5-phosphate + NADPH + H+ (R03313, EC 1.2.1.41). Catalysed by glutamate-5-semialdehyde dehydrogenase: H7F35_14725.
Step 3: L-Glutamate 5-semialdehyde <=> (S)-1-Pyrroline-5-carboxylate. L-Glutamate 5-semialdehyde <=> (S)-1-Pyrroline-5-carboxylate + H2O (R03314). Non-enzymatic.
Step 4: (S)-1-Pyrroline-5-carboxylate <=> L-Proline. L-Proline + NADP+ <=> (S)-1-Pyrroline-5-carboxylate + NADPH + H+ (R01251, EC 1.5.1.2). Catalysed by pyrroline-5-carboxylate reductase: H7F35_10280.

## Coenzyme A biosynthesis, pantothenate => CoA (module M00120, complete in this genome)
Step 1: Pantothenate <=> D-4'-Phosphopantothenate. Reaction R03018.
Step 2: D-4'-Phosphopantothenate <=> (R)-4'-Phosphopantothenoyl-L-cysteine. CTP + D-4'-Phosphopantothenate + L-Cysteine <=> CMP + Diphosphate + (R)-4'-Phosphopantothenoyl-L-cysteine (R04231, EC 6.3.2.5). Catalysed by phosphopantothenoylcysteine decarboxylase / phosphopantothenate---cysteine ligase: coaBC (H7F35_23795).
Step 3: (R)-4'-Phosphopantothenoyl-L-cysteine <=> Pantetheine 4'-phosphate. (R)-4'-Phosphopantothenoyl-L-cysteine <=> Pantetheine 4'-phosphate + CO2 (R03269, EC 4.1.1.36). Catalysed by phosphopantothenoylcysteine decarboxylase / phosphopantothenate---cysteine ligase: coaBC.
Step 4: Pantetheine 4'-phosphate <=> Dephospho-CoA. ATP + Pantetheine 4'-phosphate <=> Diphosphate + Dephospho-CoA (R03035, EC 2.7.7.3). Catalysed by pantetheine-phosphate adenylyltransferase: coaD (H7F35_06425).
Step 5: Dephospho-CoA <=> CoA. Reaction R00130.

## Pyruvate oxidation, pyruvate => acetyl-CoA (module M00307, complete in this genome)
Step 1: Pyruvate + Thiamin diphosphate => 2-(alpha-Hydroxyethyl)thiamine diphosphate. Pyruvate + Thiamin diphosphate <=> 2-(alpha-Hydroxyethyl)thiamine diphosphate + CO2 (R00014, EC 1.2.4.1, 2.2.1.6). Catalysed by pyruvate dehydrogenase E1 component: mdeB (H7F35_10770), aceE (H7F35_26660); acetolactate synthase I/II/III large subunit: H7F35_13725, H7F35_25285, ilvB, H7F35_27660, H7F35_33980; acetolactate synthase I/III small subunit: ilvN.
Step 2: 2-(alpha-Hydroxyethyl)thiamine diphosphate + Enzyme N6-(lipoyl)lysine <=> [Dihydrolipoyllysine-residue acetyltransferase] S-acetyldihydrolipoyllysine + Thiamin diphosphate (R03270, EC 1.2.4.1). Catalysed by pyruvate dehydrogenase E1 component: mdeB, aceE.
Step 3: [Dihydrolipoyllysine-residue acetyltransferase] S-acetyldihydrolipoyllysine => Acetyl-CoA + Enzyme N6-(dihydrolipoyl)lysine. Acetyl-CoA + Enzyme N6-(dihydrolipoyl)lysine <=> CoA + [Dihydrolipoyllysine-residue acetyltransferase] S-acetyldihydrolipoyllysine (R02569, EC 2.3.1.12). Catalysed by pyruvate dehydrogenase E2 component (dihydrolipoyllysine-residue acetyltransferase): aceF (H7F35_26665).
* Alternative to steps 1-3: Pyruvate <=> Acetyl-CoA. Pyruvate + CoA + NAD+ <=> Acetyl-CoA + CO2 + NADH + H+ (R00209, EC 1.2.1.104). Catalysed by pyruvate dehydrogenase E1 component: mdeB, aceE; dihydrolipoyl dehydrogenase: lpdA; pyruvate dehydrogenase E2 component (dihydrolipoyllysine-residue acetyltransferase): aceF. Alternatively: 2 Reduced ferredoxin + Acetyl-CoA + CO2 + 2 H+ <=> 2 Oxidized ferredoxin + Pyruvate + CoA (R01196, EC 1.2.7.11). Catalysed by 2-oxoglutarate/2-oxoacid ferredoxin oxidoreductase subunit alpha: H7F35_06220; 2-oxoglutarate/2-oxoacid ferredoxin oxidoreductase subunit beta: H7F35_06215.
Step 4: Enzyme N6-(dihydrolipoyl)lysine <=> Enzyme N6-(lipoyl)lysine. Reaction R07618 (lpdA), as in step 6 of module M00009.

## Arginine biosynthesis, ornithine => arginine (module M00844, complete in this genome)
Step 1: Carbamoyl phosphate + L-Ornithine <=> L-Citrulline. Carbamoyl phosphate + L-Ornithine <=> Orthophosphate + L-Citrulline (R01398, EC 2.1.3.3). Catalysed by ornithine carbamoyltransferase: argF (H7F35_20350).
Step 2: L-Citrulline + L-Aspartate <=> N-(L-Arginino)succinate. ATP + L-Citrulline + L-Aspartate <=> AMP + Diphosphate + N-(L-Arginino)succinate (R01954, EC 6.3.4.5). Catalysed by argininosuccinate synthase: argG (H7F35_01920).
Step 3: N-(L-Arginino)succinate <=> L-Arginine + Fumarate. N-(L-Arginino)succinate <=> Fumarate + L-Arginine (R01086, EC 4.3.2.1). Catalysed by argininosuccinate lyase: argH (H7F35_19795).

## GDP-Man biosynthesis, Fru-6P => GDP-Man (module M01000, complete in this genome)
Step 1: D-Fructose 6-phosphate <=> D-Mannose 6-phosphate. D-Mannose 6-phosphate <=> D-Fructose 6-phosphate (R00772, EC 5.3.1.8). Catalysed by mannose-1-phosphate guanylyltransferase / mannose-6-phosphate isomerase: H7F35_16000, H7F35_28295.
Step 2: D-Mannose 6-phosphate <=> D-Mannose 1-phosphate (R01818, EC 5.4.2.8). Catalysed by phosphomannomutase: H7F35_01630.
Step 3: D-Mannose 1-phosphate <=> GDP-mannose. GTP + D-Mannose 1-phosphate <=> Diphosphate + GDP-mannose (R00885, EC 2.7.7.13). Catalysed by mannose-1-phosphate guanylyltransferase / mannose-6-phosphate isomerase: H7F35_16000, H7F35_28295.

## Cysteine biosynthesis, serine => cysteine (module M00021, complete in this genome)
Step 1: L-Serine <=> O-Acetyl-L-serine. L-Serine + Acetyl-CoA <=> O-Acetyl-L-serine + CoA (R00586, EC 2.3.1.30). Catalysed by serine O-acetyltransferase: cysE (H7F35_00385), H7F35_30680.
Step 2: O-Acetyl-L-serine + Hydrogen sulfide <=> L-Cysteine. O-Acetyl-L-serine + Hydrogen sulfide <=> L-Cysteine + Acetate (R00897, EC 2.5.1.47). Catalysed by cysteine synthase: cysK (H7F35_16445), H7F35_34475.

## Glutathione biosynthesis, glutamate => glutathione (module M00118, complete in this genome)
Step 1: L-Glutamate <=> gamma-L-Glutamyl-L-cysteine. ATP + L-Glutamate + L-Cysteine <=> ADP + Orthophosphate + gamma-L-Glutamyl-L-cysteine (R00894, EC 6.3.2.2). Catalysed by glutamate---cysteine ligase: H7F35_00895, gshA (H7F35_14730); glutamate---cysteine ligase / carboxylate-amine ligase: H7F35_15050.
Step 2: gamma-L-Glutamyl-L-cysteine <=> Glutathione. ATP + gamma-L-Glutamyl-L-cysteine + Glycine <=> ADP + Orthophosphate + Glutathione (R00497, EC 6.3.2.3). Catalysed by glutathione synthase: gshB (H7F35_14745).

## Assimilatory nitrate reduction, nitrate => ammonia (module M00531, complete in this genome)
Step 1: Nitrate <=> Nitrite. Reaction R00791 or R00794 or R00796 or R00798.
Step 2: Nitrite <=> Ammonia. Ammonia + 3 NAD+ + 2 H2O <=> Nitrite + 3 NADH + 3 H+ (R00787, EC 1.7.1.4). Catalysed by nitrite reductase [NAD(P)H] small subunit: nirD (H7F35_00180). Alternatively: Ammonia + 3 NADP+ + 2 H2O <=> Nitrite + 3 NADPH + 3 H+ (R00789, EC 1.7.1.4). Catalysed by nitrite reductase [NAD(P)H] small subunit: nirD.

## Phosphate acetyltransferase-acetate kinase pathway, acetyl-CoA => acetate (module M00579, complete in this genome)
Step 1: Acetyl-CoA <=> Acetyl phosphate. Acetyl-CoA + Orthophosphate <=> CoA + Acetyl phosphate (R00230, EC 2.3.1.8). Catalysed by phosphate acetyltransferase: H7F35_28505.
Step 2: Acetyl phosphate <=> Acetate. ATP + Acetate <=> ADP + Acetyl phosphate (R00315, EC 2.7.2.1). Catalysed by acetate kinase: H7F35_02235.

## Salicylate degradation, salicylate => gentisate (module M00638, complete in this genome)
Step 1: Salicylate <=> 2,5-Dihydroxybenzoate. Salicylate + NADH + Oxygen + H+ <=> 2,5-Dihydroxybenzoate + NAD+ + H2O (R07709, EC 1.14.13.172). Catalysed by naphthalene 1,2-dioxygenase ferredoxin reductase component: H7F35_31275. Alternatively: Salicylate + NADPH + Oxygen + H+ <=> 2,5-Dihydroxybenzoate + NADP+ + H2O (R07710, EC 1.14.13.172). Catalysed by naphthalene 1,2-dioxygenase ferredoxin reductase component: H7F35_31275.

## Proline degradation, proline => glutamate (module M00970, complete in this genome)
Step 1: L-Proline <=> (S)-1-Pyrroline-5-carboxylate. L-Proline + Quinone <=> (S)-1-Pyrroline-5-carboxylate + Hydroquinone (R01253, EC 1.5.5.2). Catalysed by RHH-type transcriptional regulator, proline utilization regulon repressor / proline dehydrogenase / delta 1-pyrroline-5-carboxylate dehydrogenase: putA (H7F35_17480).
Step 2: (S)-1-Pyrroline-5-carboxylate <=> L-Glutamate 5-semialdehyde. L-Glutamate 5-semialdehyde <=> (S)-1-Pyrroline-5-carboxylate + H2O (R03314). Non-enzymatic.
Step 3: L-Glutamate 5-semialdehyde <=> L-Glutamate. L-Glutamate 5-semialdehyde + NADP+ + H2O <=> L-Glutamate + NADPH + H+ (R13148, EC 1.2.1.88). Catalysed by RHH-type transcriptional regulator, proline utilization regulon repressor / proline dehydrogenase / delta 1-pyrroline-5-carboxylate dehydrogenase: putA.

## GDP-L-Fuc biosynthesis, GDP-Man => GDP-L-Fuc (module M01016, complete in this genome)
Step 1: GDP-mannose <=> GDP-4-dehydro-6-deoxy-D-mannose. GDP-mannose <=> GDP-4-dehydro-6-deoxy-D-mannose + H2O (R00888, EC 4.2.1.47). Catalysed by GDPmannose 4,6-dehydratase: gmd (H7F35_15975), gmd (H7F35_28340).
Step 2: GDP-4-dehydro-6-deoxy-D-mannose <=> GDP-L-fucose. GDP-L-fucose + NADP+ <=> GDP-4-dehydro-6-deoxy-D-mannose + NADPH + H+ (R05692, EC 1.1.1.271). Catalysed by GDP-L-fucose synthase: H7F35_28345.

## Dicarboxylate-hydroxybutyrate cycle (module M00374, partly present)
Step 1: Acetyl-CoA <=> Pyruvate. Reaction R01196 (H7F35_06220, H7F35_06215), as in the alternative to steps 1-3 of module M00307.
Step 2: Pyruvate <=> Phosphoenolpyruvate. ATP + Pyruvate + H2O <=> AMP + Phosphoenolpyruvate + Orthophosphate (R00199, EC 2.7.9.2). Catalysed by pyruvate, water dikinase: ppsA (H7F35_23425).
Step 3: Phosphoenolpyruvate <=> Oxaloacetate. Orthophosphate + Oxaloacetate <=> H2O + Phosphoenolpyruvate + CO2 (R00345, EC 4.1.1.31). Catalysed by phosphoenolpyruvate carboxylase: ppc (H7F35_19875).
Step 4: Oxaloacetate <=> (S)-Malate. Reaction R00342 (H7F35_20190), as in step 10 of module M00009.
Step 5: (S)-Malate <=> Fumarate. Reaction R01082 (H7F35_33155, H7F35_17400, H7F35_17405, fumC), as in step 9 of module M00009.
Step 6: Fumarate <=> Succinate. Reaction R02164 (H7F35_20170, H7F35_20165, sdhC, sdhD), as in step 8 of module M00009.
Step 7: Succinate <=> Succinyl-CoA. Reaction R00405 (sucD, sucC), as in step 7 of module M00009.
Step 8: Succinyl-CoA <=> Succinate semialdehyde. Reaction R09280.
Step 9: Succinate semialdehyde <=> 4-Hydroxybutanoic acid. Reaction R09281.
Step 10: 4-Hydroxybutanoic acid <=> 4-Hydroxybutyryl-CoA. Reaction R09279.
Step 11: 4-Hydroxybutyryl-CoA <=> Crotonoyl-CoA. 4-Hydroxybutyryl-CoA <=> Crotonoyl-CoA + H2O (R10782, EC 4.2.1.120). Catalysed by 4-hydroxybutyryl-CoA dehydratase / vinylacetyl-CoA-Delta-isomerase: H7F35_26695.
Step 12: Crotonoyl-CoA <=> (S)-3-Hydroxybutanoyl-CoA. Reaction R03026 (H7F35_07475), as in step 26 of module M00087.
Step 13: (S)-3-Hydroxybutanoyl-CoA <=> Acetoacetyl-CoA. Reaction R01975 (H7F35_16125, H7F35_16345, H7F35_30330), as in step 27 of module M00087.
Step 14: Acetoacetyl-CoA <=> Acetyl-CoA. Reaction R00238 (H7F35_07585, H7F35_08170, H7F35_14795, H7F35_16340, H7F35_22195, H7F35_23620, H7F35_25900, H7F35_28655, H7F35_30320, H7F35_16135, H7F35_23725), as in step 28 of module M00087.

## Phenylacetate degradation, phenylaxetate => acetyl-CoA/succinyl-CoA (module M00878, partly present)
Step 1: Phenylacetic acid <=> Phenylacetyl-CoA. ATP + Phenylacetic acid + CoA <=> AMP + Diphosphate + Phenylacetyl-CoA (R02539, EC 6.2.1.30). Catalysed by phenylacetate-CoA ligase: paaF (H7F35_18890).
Step 2: Phenylacetyl-CoA <=> 2-(1,2-Epoxy-1,2-dihydrophenyl)acetyl-CoA. Phenylacetyl-CoA + Oxygen + NADPH + H+ <=> 2-(1,2-Epoxy-1,2-dihydrophenyl)acetyl-CoA + H2O + NADP+ (R09838, EC 1.14.13.149). Catalysed by ring-1,2-phenylacetyl-CoA epoxidase subunit PaaA: paaA (H7F35_18885); ring-1,2-phenylacetyl-CoA epoxidase subunit PaaB: paaB (H7F35_18880); ring-1,2-phenylacetyl-CoA epoxidase subunit PaaC: paaC (H7F35_18875); ring-1,2-phenylacetyl-CoA epoxidase subunit PaaD: paaJ (H7F35_18870); ring-1,2-phenylacetyl-CoA epoxidase subunit PaaE: paaK (H7F35_18865).
Step 3: 2-(1,2-Epoxy-1,2-dihydrophenyl)acetyl-CoA <=> 2-Oxepin-2(3H)-ylideneacetyl-CoA (R09837, EC 5.3.3.18). Catalysed by 2-(1,2-epoxy-1,2-dihydrophenyl)acetyl-CoA isomerase: H7F35_14790, H7F35_18900, H7F35_23615, H7F35_24360.
Step 4: 2-Oxepin-2(3H)-ylideneacetyl-CoA <=> 3-Oxo-5,6-dehydrosuberyl-CoA semialdehyde. 2-Oxepin-2(3H)-ylideneacetyl-CoA + H2O <=> 3-Oxo-5,6-dehydrosuberyl-CoA semialdehyde (R09836, EC 3.3.2.12). Catalysed by oxepin-CoA hydrolase / 3-oxo-5,6-dehydrosuberyl-CoA semialdehyde dehydrogenase: paaZ (H7F35_18840).
Step 5: 3-Oxo-5,6-dehydrosuberyl-CoA semialdehyde <=> 3-Oxo-5,6-dehydrosuberyl-CoA. 3-Oxo-5,6-dehydrosuberyl-CoA semialdehyde + NADP+ + H2O <=> 3-Oxo-5,6-dehydrosuberyl-CoA + NADPH + H+ (R09820, EC 1.2.1.91). Catalysed by oxepin-CoA hydrolase / 3-oxo-5,6-dehydrosuberyl-CoA semialdehyde dehydrogenase: paaZ.
Step 6: 3-Oxo-5,6-dehydrosuberyl-CoA <=> 5-Carboxy-2-pentenoyl-CoA. 3-Oxo-5,6-dehydrosuberyl-CoA + CoA <=> 5-Carboxy-2-pentenoyl-CoA + Acetyl-CoA (R09839, EC 2.3.1.223). Catalysed by 2-(1,2-epoxy-1,2-dihydrophenyl)acetyl-CoA isomerase: H7F35_14790, H7F35_18900, H7F35_23615, H7F35_24360.
Step 7: 5-Carboxy-2-pentenoyl-CoA <=> (3S)-3-Hydroxyadipyl-CoA. 5-Carboxy-2-pentenoyl-CoA + H2O <=> (3S)-3-Hydroxyadipyl-CoA (R06942, EC 4.2.1.17). Catalysed by enoyl-CoA hydratase: H7F35_07475.
Step 8: (3S)-3-Hydroxyadipyl-CoA <=> 3-Oxoadipyl-CoA. (3S)-3-Hydroxyadipyl-CoA + NAD+ <=> 3-Oxoadipyl-CoA + NADH + H+ (R06941, EC 1.1.1.157). Catalysed by 3-hydroxybutyryl-CoA dehydrogenase: H7F35_09435, H7F35_20540, H7F35_32420.
Step 9: 3-Oxoadipyl-CoA <=> Succinyl-CoA. Succinyl-CoA + Acetyl-CoA <=> CoA + 3-Oxoadipyl-CoA (R00829, EC 2.3.1.16). Catalysed by acetyl-CoA acyltransferase: H7F35_07585, H7F35_14795, H7F35_16340, H7F35_30320, H7F35_16135, H7F35_23725.

## Methionine biosynthesis, aspartate => homoserine => methionine (module M00017, partly present)
Step 1: L-Aspartate <=> 4-Phospho-L-aspartate. Reaction R00480 (H7F35_33470), as in step 1 of module M00016.
Step 2: 4-Phospho-L-aspartate <=> L-Aspartate 4-semialdehyde. Reaction R02291 (asd), as in step 2 of module M00016.
Step 3: L-Aspartate 4-semialdehyde <=> L-Homoserine. Reaction R01773 (H7F35_23510, H7F35_30490), as in step 3 of module M00018. Alternatively: Reaction R01775 (H7F35_23510, H7F35_30490), as in step 3 of module M00018.
Step 4: L-Homoserine <=> O-Succinyl-L-homoserine. Succinyl-CoA + L-Homoserine <=> CoA + O-Succinyl-L-homoserine (R01777, EC 2.3.1.46). Catalysed by homoserine O-acetyltransferase/O-succinyltransferase: H7F35_11720, H7F35_12675.
Step 5: O-Succinyl-L-homoserine <=> L-Cystathionine. Reaction R03260.
Step 6: From the product of step 3: L-Homoserine <=> O-Phospho-L-homoserine. Reaction R01771 (H7F35_20765), as in step 4 of module M00018.
Step 7: O-Phospho-L-homoserine <=> L-Cystathionine. Reaction R13363.
Step 8: L-Cystathionine <=> L-Homocysteine. Reaction R01286.
Step 9: L-Homocysteine <=> L-Methionine. 5-Methyltetrahydrofolate + L-Homocysteine <=> Tetrahydrofolate + L-Methionine (R00946, EC 2.1.1.13). Catalysed by 5-methyltetrahydrofolate--homocysteine methyltransferase: H7F35_12990, metH (H7F35_13020). Alternatively: 5-Methyltetrahydropteroyltri-L-glutamate + L-Homocysteine <=> Tetrahydropteroyltri-L-glutamate + L-Methionine (R04405, EC 2.1.1.14). Catalysed by 5-methyltetrahydropteroyltriglutamate--homocysteine methyltransferase: metE (H7F35_25110).

## C5 isoprenoid biosynthesis, non-mevalonate pathway (module M00096, partly present)
Step 1: D-Glyceraldehyde 3-phosphate + Pyruvate <=> 1-Deoxy-D-xylulose 5-phosphate. Pyruvate + D-Glyceraldehyde 3-phosphate <=> 1-Deoxy-D-xylulose 5-phosphate + CO2 (R05636, EC 2.2.1.7). Catalysed by 1-deoxy-D-xylulose-5-phosphate synthase: dxs (H7F35_20945).
Step 2: 1-Deoxy-D-xylulose 5-phosphate <=> 2-C-Methyl-D-erythritol 4-phosphate. 2-C-Methyl-D-erythritol 4-phosphate + NADP+ <=> 1-Deoxy-D-xylulose 5-phosphate + NADPH + H+ (R05688, EC 1.1.1.267). Catalysed by 1-deoxy-D-xylulose-5-phosphate reductoisomerase: H7F35_32550.
Step 3: 2-C-Methyl-D-erythritol 4-phosphate <=> 4-(Cytidine 5'-diphospho)-2-C-methyl-D-erythritol. 2-C-Methyl-D-erythritol 4-phosphate + CTP <=> 4-(Cytidine 5'-diphospho)-2-C-methyl-D-erythritol + Diphosphate (R05633, EC 2.7.7.60). Catalysed by 2-C-methyl-D-erythritol 4-phosphate cytidylyltransferase: H7F35_32800.
Step 4: 4-(Cytidine 5'-diphospho)-2-C-methyl-D-erythritol <=> 2-Phospho-4-(cytidine 5'-diphospho)-2-C-methyl-D-erythritol. 4-(Cytidine 5'-diphospho)-2-C-methyl-D-erythritol + ATP <=> 2-Phospho-4-(cytidine 5'-diphospho)-2-C-methyl-D-erythritol + ADP (R05634, EC 2.7.1.148). Catalysed by 4-diphosphocytidyl-2-C-methyl-D-erythritol kinase: ispE (H7F35_06290).
Step 5: 2-Phospho-4-(cytidine 5'-diphospho)-2-C-methyl-D-erythritol <=> 2-C-Methyl-D-erythritol 2,4-cyclodiphosphate. 2-Phospho-4-(cytidine 5'-diphospho)-2-C-methyl-D-erythritol <=> 2-C-Methyl-D-erythritol 2,4-cyclodiphosphate + CMP (R05637, EC 4.6.1.12). Catalysed by 2-C-methyl-D-erythritol 2,4-cyclodiphosphate synthase: H7F35_32795.
Step 6: 2-C-Methyl-D-erythritol 2,4-cyclodiphosphate <=> 1-Hydroxy-2-methyl-2-butenyl 4-diphosphate. 2-C-Methyl-D-erythritol 2,4-cyclodiphosphate + 2 Reduced ferredoxin <=> 1-Hydroxy-2-methyl-2-butenyl 4-diphosphate + H2O + 2 Oxidized ferredoxin (R08689, EC 1.17.7.1). Catalysed by (E)-4-hydroxy-3-methylbut-2-enyl-diphosphate synthase: ispG (H7F35_26800). Alternatively: 1-Hydroxy-2-methyl-2-butenyl 4-diphosphate + H2O + Oxidized flavodoxin <=> 2-C-Methyl-D-erythritol 2,4-cyclodiphosphate + Reduced flavodoxin (R10859, EC 1.17.7.3). Catalysed by (E)-4-hydroxy-3-methylbut-2-enyl-diphosphate synthase: ispG.
Step 7: 1-Hydroxy-2-methyl-2-butenyl 4-diphosphate <=> Isopentenyl diphosphate. 1-Hydroxy-2-methyl-2-butenyl 4-diphosphate + 2 Reduced ferredoxin + 2 H+ <=> Isopentenyl diphosphate + 2 Oxidized ferredoxin + H2O (R05884, EC 1.17.7.4). Catalysed by 4-hydroxy-3-methylbut-2-en-1-yl diphosphate reductase: ispH (H7F35_04320).
Step 8: Isopentenyl diphosphate <=> Dimethylallyl diphosphate. Reaction R01123.

## Photorespiration (module M00532, partly present)
Step 1: D-Ribulose 1,5-bisphosphate <=> 2-Phosphoglycolate + 3-Phospho-D-glycerate. Reaction R03140.
Step 2: 2-Phosphoglycolate <=> Glycolate. Reaction R01334.
Step 3: Glycolate + Oxygen <=> Glyoxylate + Hydrogen peroxide (R00475, EC 1.1.3.15). Catalysed by glycolate dehydrogenase FAD-linked subunit: H7F35_13190; glycolate dehydrogenase FAD-binding subunit: glcE (H7F35_13195); glycolate dehydrogenase iron-sulfur subunit: glcF (H7F35_13200).
Step 4: Hydrogen peroxide => Oxygen. 2 Hydrogen peroxide <=> Oxygen + 2 H2O (R00009, EC 1.11.1.6). Catalysed by catalase: katE (H7F35_15110).
Step 5: From the product of step 3: Glyoxylate + L-Glutamate <=> 2-Oxoglutarate + Glycine. Glycine + 2-Oxoglutarate <=> Glyoxylate + L-Glutamate (R00372, EC 2.6.1.44, 2.6.1.-). Catalysed by alanine-glyoxylate transaminase / serine-glyoxylate transaminase / serine-pyruvate transaminase: H7F35_30165; 2-aminoadipate transaminase: H7F35_15790, H7F35_17450, H7F35_32830.
* Alternative to step 5: Glyoxylate <=> Glycine. L-Alanine + Glyoxylate <=> Pyruvate + Glycine (R00369, EC 2.6.1.44, 2.6.1.-). Catalysed by alanine-glyoxylate transaminase / serine-glyoxylate transaminase / serine-pyruvate transaminase: H7F35_30165; 2-aminoadipate transaminase: H7F35_15790, H7F35_17450, H7F35_32830.
Step 6: Glycine <=> L-Serine. 5,10-Methylenetetrahydrofolate + Glycine + H2O <=> Tetrahydrofolate + L-Serine (R00945, EC 2.1.2.1). Catalysed by glycine hydroxymethyltransferase: H7F35_33540.
Step 7: L-Serine + Glyoxylate <=> Hydroxypyruvate + Glycine (R00588, EC 2.6.1.45). Catalysed by alanine-glyoxylate transaminase / serine-glyoxylate transaminase / serine-pyruvate transaminase: H7F35_30165.
Step 8: Hydroxypyruvate <=> D-Glycerate. D-Glycerate + NAD+ <=> Hydroxypyruvate + NADH + H+ (R01388, EC 1.1.1.81). Catalysed by glyoxylate/hydroxypyruvate/2-ketogluconate reductase: H7F35_22890; glyoxylate/hydroxypyruvate reductase: H7F35_08040, H7F35_31910. Alternatively: D-Glycerate + NADP+ <=> Hydroxypyruvate + NADPH + H+ (R01392, EC 1.1.1.79, 1.1.1.81). Catalysed by glyoxylate/hydroxypyruvate/2-ketogluconate reductase: H7F35_22890; glyoxylate/hydroxypyruvate reductase: H7F35_08040, H7F35_31910.
Step 9: D-Glycerate <=> 3-Phospho-D-glycerate. Reaction R01514.
Step 10: From the product of step 7: Glycine <=> Ammonia. Reaction R01221 (gcvP, lpdA, gcvT, gcvH), as in step 4 of module M00621.

## Pimeloyl-ACP biosynthesis, BioC-BioH pathway, malonyl-ACP => pimeloyl-ACP (module M00572, partly present)
Step 1: Malonyl-[acyl-carrier protein] <=> Malonyl-[acp] methyl ester. S-Adenosyl-L-methionine + Malonyl-[acyl-carrier protein] <=> S-Adenosyl-L-homocysteine + Malonyl-[acp] methyl ester (R09543, EC 2.1.1.197). Catalysed by malonyl-CoA O-methyltransferase: H7F35_06565.
Step 2: Malonyl-[acp] methyl ester <=> 3-Ketoglutaryl-[acp] methyl ester. Reaction R10115.
Step 3: 3-Ketoglutaryl-[acp] methyl ester <=> 3-Hydroxyglutaryl-[acp] methyl ester. 3-Ketoglutaryl-[acp] methyl ester + NADPH + H+ <=> 3-Hydroxyglutaryl-[acp] methyl ester + NADP+ (R10116, EC 1.1.1.100). Catalysed by 3-oxoacyl-[acyl-carrier protein] reductase: fabG.
Step 4: 3-Hydroxyglutaryl-[acp] methyl ester <=> Enoylglutaryl-[acp] methyl ester. 3-Hydroxyglutaryl-[acp] methyl ester <=> Enoylglutaryl-[acp] methyl ester + H2O (R10117, EC 4.2.1.59). Catalysed by 3-hydroxyacyl-[acyl-carrier-protein] dehydratase: fabZ.
Step 5: Enoylglutaryl-[acp] methyl ester <=> Glutaryl-[acp] methyl ester. Enoylglutaryl-[acp] methyl ester + NADPH + H+ <=> Glutaryl-[acp] methyl ester + NADP+ (R10118, EC 1.3.1.10). Catalysed by enoyl-[acyl-carrier protein] reductase I: fabI.
Step 6: Glutaryl-[acp] methyl ester <=> 3-Ketopimeloyl-[acp] methyl ester. Reaction R10119.
Step 7: 3-Ketopimeloyl-[acp] methyl ester <=> 3-Hydroxypimeloyl-[acp] methyl ester. 3-Ketopimeloyl-[acp] methyl ester + NADPH + H+ <=> 3-Hydroxypimeloyl-[acp] methyl ester + NADP+ (R10120, EC 1.1.1.100). Catalysed by 3-oxoacyl-[acyl-carrier protein] reductase: fabG.
Step 8: 3-Hydroxypimeloyl-[acp] methyl ester <=> Enoylpimeloyl-[acp] methyl ester. 3-Hydroxypimeloyl-[acp] methyl ester <=> Enoylpimeloyl-[acp] methyl ester + H2O (R10121, EC 4.2.1.59). Catalysed by 3-hydroxyacyl-[acyl-carrier-protein] dehydratase: fabZ.
Step 9: Enoylpimeloyl-[acp] methyl ester <=> Pimeloyl-[acyl-carrier protein] methyl ester. Enoylpimeloyl-[acp] methyl ester + NADPH + H+ <=> Pimeloyl-[acyl-carrier protein] methyl ester + NADP+ (R10122, EC 1.3.1.10). Catalysed by enoyl-[acyl-carrier protein] reductase I: fabI.
Step 10: Pimeloyl-[acyl-carrier protein] methyl ester <=> Pimeloyl-[acyl-carrier protein]. Reaction R09725.

## Cobalamin biosynthesis, aerobic, uroporphyrinogen III => precorrin 2 => cobyrinate a,c-diamide (module M00925, partly present)
Step 1: Uroporphyrinogen III <=> Precorrin 2. 2 S-Adenosyl-L-methionine + Uroporphyrinogen III <=> 2 S-Adenosyl-L-homocysteine + Precorrin 2 (R03194, EC 2.1.1.107). Catalysed by uroporphyrin-III C-methyltransferase: cobA (H7F35_00195).
Step 2: Precorrin 2 <=> Precorrin 3A. S-Adenosyl-L-methionine + Precorrin 2 <=> S-Adenosyl-L-homocysteine + Precorrin 3A + H+ (R03948, EC 2.1.1.130). Catalysed by precorrin-2/cobalt-factor-2 C20-methyltransferase: cobI (H7F35_06735).
Step 3: Precorrin 3A <=> Precorrin 3B. Reaction R05217.
Step 4: Precorrin 3B <=> Precorrin 4. S-Adenosyl-L-methionine + Precorrin 3B <=> S-Adenosyl-L-homocysteine + Precorrin 4 (R05180, EC 2.1.1.131). Catalysed by precorrin-3B C17-methyltransferase / cobalt-factor III methyltransferase: cobJ (H7F35_06720).
Step 5: Precorrin 4 <=> Precorrin 5. S-Adenosyl-L-methionine + Precorrin 4 <=> S-Adenosyl-L-homocysteine + Precorrin 5 (R05181, EC 2.1.1.133). Catalysed by precorrin-4/cobalt-precorrin-4 C11-methyltransferase: cobM (H7F35_06760).
Step 6: Precorrin 5 <=> Precorrin 6X. Reaction R05219.
